Organism: Saccharomyces cerevisiae
Category: Metabolite Pathway / Metabolic

Description:
The biosynthesis of cardiolipin (CL) begins in the endoplasmic reticulum. Glycerone phosphate interacts with an NADPH resulting in the release of NADP and glycerol 3-phosphate. Glycerol 3-phosphate reacts with glycerol-3-phosphate O-acyltransferase resulting in the release of 1-acyl-sn-glycerol 3-phosphate (lysophosphatidic acid or LysoPA). The resulting compound reacts with an acyl-CoA via lysophosphatidate acyltransferase, resulting in the release of a phosphatidic acid (PA or 1,2-diacyl-sn-glycerol 3-phosphate). Phosphatidic acid is transported to the mitochondrial outer membrane. Once in, it gets transported into the mitochondrial inner membrane. The phosphatidic acid reacts with cytidine triphosphate through a phosphatidate cytidyltransferase resulting in the release of a CDP-diacylglycerol (CDP-DG). The resulting compound reacts with a glycerol 3-phosphate through a CDP-diacylglycerol-glycerol-3-phosphate 3-phosphatidyltransferase resulting in the release of cytidine monophosphate and phosphatidylglycerophosphate (PGP). PGP reacts with phosphatidylglycerophosphatase GEP4 resulting in the release of phosphatidylglycerol (PG). PG reacts with a CDP-DG through a cardiolipin synthase resulting in the release of CL and cytidine monophosphate. Cardiolipin remodelling begins with the removal of an acyl chain to form 1-monolysocardiolipin (1-MLCL) via the lipase Cld1p. This is followed by the enzyme Taz1p transferring an acyl chain from a phospholipid (e.g. phosphatidylcholine) to reform cardiolipin.

Proteins:
Glycerol-3-phosphate O-acyltransferase 2 (GPT2, P36148); Glycerol-3-phosphate O-acyltransferase 1 (SCT1, P32784); acyl-CoA:lyso-phospholipid acyltransferase (ALE1, Q08548); Probable 1-acyl-sn-glycerol-3-phosphate acyltransferase (SLC1, P33333); Lipase 4 (TGL4, P36165); Lysophosphatidic acid:oleoyl-CoA acyltransferase 1 (LOA1, Q06508); Lipase 5 (TGL5, Q12043); CDP-diacylglycerol--glycerol-3-phosphate 3-phosphatidyltransferase (PGS1, P25578); Phosphatidate cytidylyltransferase, mitochondrial (TAM41, P53230); Phosphatidylglycerophosphatase GEP4, mitochondrial (GEP4, P38812); Protein UPS1, mitochondrial (UPS1, Q05776); Mitochondrial distribution and morphology protein 34 (MDM34, P53083); Phosphatidate cytidylyltransferase (CDS1, P38221); Mitochondrial distribution and morphology protein 35 (MDM35, O60200); Maintenance of mitochondrial morphology protein 1 (MMM1, P41800); Mitochondrial distribution and morphology protein 10 (MDM10, P18409); Mitochondrial distribution and morphology protein 12 (MDM12, Q92328); Cardiolipin synthase (CMP-forming) (CRD1, Q07560); lipase Cldp1 (CENPK1137D_3078, N1P9W4); transacylase Taz1p (CENPK1137D_1833, N1NWI7)

Metabolites:
(2E)-Hexadecenoyl-CoA; 1-MLCL(0:0/14:0/14:1(9Z)/14:1(9Z)); 1-palmitoylglycerol 3-phosphate; 2-MLCL(14:0/14:1(9Z)/14:1(9Z)/0:0); CDP-DG(14:0/14:1(9Z)); CDP-DG(14:1(9Z)/28:0); CL(14:0/14:1(9Z)/14:1(9Z)/28:0); Coenzyme A; Cytidine monophosphate; Cytidine triphosphate; Glycerol 3-phosphate; Glycerone phosphate; Hydrogen Ion; NADP; NADPH; PA(14:0/14:1(9Z)); PG(16:0/16:0); PGP(16:0/16:0); Palmityl-CoA; Phosphate; Pyrophosphate; Water

Steps:
1. Hydrogen Ion + Glycerone phosphate + NADPH => NADP + Glycerol 3-phosphate
2. (2E)-Hexadecenoyl-CoA + Glycerol 3-phosphate => Coenzyme A + 1-palmitoylglycerol 3-phosphate; catalyst: Glycerol-3-phosphate O-acyltransferase (GPT2, SCT1)
3. Palmityl-CoA + 1-palmitoylglycerol 3-phosphate => Coenzyme A + PA(14:0/14:1(9Z)); catalyst: oleoyl-CoA: lysophosphatidate acyltransferase (LOA1, ALE1, TGL4, SLC1, TGL5)
4. Transport: PA(14:0/14:1(9Z)) [Mitochondrial Outer Membrane] => PA(14:0/14:1(9Z)) [Inner Membrane]; transporter: Ups1/Mdm35p heterodimer (UPS1, MDM35)
5. Transport: PA(14:0/14:1(9Z)) [Endoplasmic Reticulum] => PA(14:0/14:1(9Z)) [Mitochondrial Outer Membrane]; transporter: ERMES COMPLEX (MMM1, MDM12, MDM10, MDM34)
6. PA(14:0/14:1(9Z)) + Cytidine triphosphate + Hydrogen Ion => CDP-DG(14:0/14:1(9Z)) + Pyrophosphate; catalyst: Phosphatidate cytidylyltransferase (CDS1, TAM41); EC 2.7.7.41
7. CDP-DG(14:0/14:1(9Z)) + Glycerol 3-phosphate => Cytidine monophosphate + PGP(16:0/16:0) + Hydrogen Ion; catalyst: CDP-diacylglycerol--glycerol-3-phosphate 3-phosphatidyltransferase (PGS1); EC 2.7.8.5
8. Water + PGP(16:0/16:0) => PG(16:0/16:0) + Phosphate; catalyst: Phosphatidylglycerophosphatase GEP4, mitochondrial (GEP4); EC 3.1.3.27
9. PG(16:0/16:0) + CDP-DG(14:1(9Z)/28:0) => Cytidine monophosphate + Hydrogen Ion + CL(14:0/14:1(9Z)/14:1(9Z)/28:0); catalyst: Cardiolipin synthase (CMP-forming) (CRD1); EC 2.7.8.41
10. CL(14:0/14:1(9Z)/14:1(9Z)/28:0) => CL(14:0/14:1(9Z)/14:1(9Z)/28:0) (the change is not specified)
11. CL(14:0/14:1(9Z)/14:1(9Z)/28:0) => 1-MLCL(0:0/14:0/14:1(9Z)/14:1(9Z)); catalyst: lipase Cldp1 (CENPK1137D_3078)
12. 1-MLCL(0:0/14:0/14:1(9Z)/14:1(9Z)) => 2-MLCL(14:0/14:1(9Z)/14:1(9Z)/0:0)
13. 2-MLCL(14:0/14:1(9Z)/14:1(9Z)/0:0) => 2-MLCL(14:0/14:1(9Z)/14:1(9Z)/0:0) (the change is not specified)
14. 2-MLCL(14:0/14:1(9Z)/14:1(9Z)/0:0) => CL(14:0/14:1(9Z)/14:1(9Z)/28:0); catalyst: transacylase Taz1p (CENPK1137D_1833)

References:
PMID 8196651, PMID 7961476, PMID 15210723, PMID 7476212, PMID 8789261, PMID 9169874, PMID 11544256, PMID 8196765, PMID 24374639, PMID 7608137, PMID 1332308, PMID 8972579, PMID 8203164

Pathway: Cardiolipin Biosynthesis CL(14:0/14:1(9Z)/14:1(9Z)/28:0) (SMP0007647, PW008505)